GCA_013009555.1 (dienerlab/2026_strain_course): methylgallate degradation
Organism: an organism or community that the file does not name
4 reactions and 3 genes.

1. oxaloacetate carboxy-lyase (pyruvate-forming), EC 1.1.1.40
   H+ + Oxaloacetate -> CO2 + Pyruvate  (cytosol)
   Genes: CP046176_1_1271 or CP046176_1_3488 or CP046176_1_713
   KEGG R00217; MetaNetX MNXR102097

2. D-4-Hydroxy-2-oxoglutarate glyoxylate-lyase, EC 4.1.1.112
   (2R)-2-hydroxy-4-oxopentanedioate <-> Pyruvate + Glyoxalate  (cytosol)
   Genes: CP046176_1_1271 or CP046176_1_713

3. 2-Hydroxyethylenedicarboxylate carboxy-lyase (pyruvate-forming), EC 4.1.1.112
   H+ + enol-Oxaloacetate -> CO2 + Pyruvate  (cytosol)
   Genes: CP046176_1_1271 or CP046176_1_713
   KEGG R00217; MetaNetX MNXR102097

4. methyloxaloacetate carboxy-lyase (2-oxobutanoate-forming), EC 4.1.1.112
   H+ + Methyloxaloacetate -> CO2 + 2-Oxobutyrate  (cytosol)
   Genes: CP046176_1_1271 or CP046176_1_713
   KEGG R00995; MetaNetX MNXR106780